Pathway: Metabolic pathways - Phytobacter diazotrophicus (part 6 of 10)
KEGG pathway pdz01100
Organism: Phytobacter diazotrophicus (Prokaryotes > Bacteria > Enterobacteria > Phytobacter)
Genes are placed on KEGG's reference pathway by orthology. The organism may not use every step.

[Cobalamin biosynthesis, aerobic, uroporphyrinogen III => precorrin 2 => cobyrinate a,c-diamide (module M00925, partly present)]
10) Hydrogenobyrinate <=> Hydrogenobyrinate a,c diamide. Hydrogenobyrinate + 2 L-Glutamine + 2 ATP + 2 H2O <=> Hydrogenobyrinate a,c diamide + 2 Orthophosphate + 2 L-Glutamate + 2 ADP (R05224, EC 6.3.5.9). Catalysed by cobyrinic acid a,c-diamide synthase: HHA33_11290.
11) Hydrogenobyrinate a,c diamide <=> Cob(II)yrinate a,c diamide. Reaction R05227. No gene is listed for this step.

[Formaldehyde assimilation, serine pathway (module M00346, partly present)]
1) Glycine <=> L-Serine. 5,10-Methylenetetrahydrofolate + Glycine + H2O <=> Tetrahydrofolate + L-Serine (R00945, EC 2.1.2.1). Catalysed by glycine hydroxymethyltransferase: HHA33_08500.
2) L-Serine <=> Hydroxypyruvate. Reaction R00588. No gene is listed for this step.
3) Hydroxypyruvate <=> D-Glycerate. D-Glycerate + NAD+ <=> Hydroxypyruvate + NADH + H+ (R01388, EC 1.1.1.29, 1.1.1.81). Catalysed by glycerate dehydrogenase: HHA33_22615; glyoxylate/hydroxypyruvate/2-ketogluconate reductase: ghrB (HHA33_03145); glyoxylate/hydroxypyruvate reductase: ghrA (HHA33_11890), HHA33_16630.
4) D-Glycerate <=> 2-Phospho-D-glycerate. D-Glycerate + ATP <=> 2-Phospho-D-glycerate + ADP (R08572, EC 2.7.1.165). Catalysed by glycerate 2-kinase: garK (HHA33_05405), HHA33_07340.
5) 2-Phospho-D-glycerate <=> Phosphoenolpyruvate. Reaction R00658 (eno), as in step 9 of module M00001.
6) Phosphoenolpyruvate <=> Oxaloacetate. Reaction R00345 (ppc), as in step 3 of module M00173.
7) Oxaloacetate <=> (S)-Malate. Reaction R00342 (mdh), as in step 10 of module M00009.
8) (S)-Malate <=> L-Malyl-CoA. Reaction R01256. No gene is listed for this step.
9) L-Malyl-CoA <=> Glyoxylate. Reaction R00473. No gene is listed for this step.
10) Glyoxylate <=> Glycine. Reaction R00588. No gene is listed for this step.

[Methylcitrate cycle (module M00982, partly present)]
1) Oxaloacetate + Propanoyl-CoA <=> 2-Methylcitrate. Reaction R00931. No gene is listed for this step.
2) 2-Methylcitrate <=> 2-Methyl-trans-aconitate. Reaction R11263. No gene is listed for this step.
3) 2-Methyl-trans-aconitate <=> (Z)-But-2-ene-1,2,3-tricarboxylate. Reaction R11264. No gene is listed for this step.
4) (Z)-But-2-ene-1,2,3-tricarboxylate <=> (2S,3R)-3-Hydroxybutane-1,2,3-tricarboxylate. (2S,3R)-3-Hydroxybutane-1,2,3-tricarboxylate <=> (Z)-But-2-ene-1,2,3-tricarboxylate + H2O (R04425, EC 4.2.1.99). Catalysed by aconitate hydratase 2 / 2-methylisocitrate dehydratase: acnB; aconitate hydratase A / 2-methylisocitrate dehydratase: acnA.
5) (2S,3R)-3-Hydroxybutane-1,2,3-tricarboxylate <=> Succinate. (2S,3R)-3-Hydroxybutane-1,2,3-tricarboxylate <=> Pyruvate + Succinate (R00409, EC 4.1.3.30). Catalysed by isocitrate/methylisocitrate lyase: aceA.
6) Succinate <=> Fumarate. Reaction R02164 (HHA33_05010, sdhA, sdhB, sdhC, sdhD, frdA, HHA33_00040, frdC, frdD), as in step 8 of module M00009.
7) Fumarate <=> (S)-Malate. Reaction R01082 (fumD, HHA33_13325, HHA33_17075, fumC), as in step 9 of module M00009.
8) (S)-Malate <=> Oxaloacetate. Reaction R00342 (mdh), as in step 10 of module M00009. Alternatively: Reaction R00361 (mqo), as in step 10 of module M00009.

[Purine degradation, xanthine => urea (module M00546, partly present)]
1) Xanthine <=> Urate. Reaction R02103 or R02107. No gene is listed for this step.
2) Urate <=> 5-Hydroxyisourate. Urate + NADH + H+ + Oxygen <=> 5-Hydroxyisourate + NAD+ + H2O (R09514, EC 1.14.13.113). Catalysed by FAD-dependent urate hydroxylase: hpxO (HHA33_13475); FAD-dependent urate hydroxylase: HHA33_18785.
3) 5-Hydroxyisourate <=> 5-Hydroxy-2-oxo-4-ureido-2,5-dihydro-1H-imidazole-5-carboxylate. 5-Hydroxyisourate + H2O <=> 5-Hydroxy-2-oxo-4-ureido-2,5-dihydro-1H-imidazole-5-carboxylate (R06601, EC 3.5.2.17). Catalysed by 5-hydroxyisourate hydrolase: uraH (HHA33_13490).
4) 5-Hydroxy-2-oxo-4-ureido-2,5-dihydro-1H-imidazole-5-carboxylate <=> (S)-Allantoin. 5-Hydroxy-2-oxo-4-ureido-2,5-dihydro-1H-imidazole-5-carboxylate <=> (S)-Allantoin + CO2 (R06604, EC 4.1.1.97). Catalysed by 2-oxo-4-hydroxy-4-carboxy-5-ureidoimidazoline decarboxylase: uraD (HHA33_13485).
5) (S)-Allantoin <=> Allantoate. (S)-Allantoin + H2O <=> Allantoate (R02425, EC 3.5.2.5). Catalysed by allantoinase: puuE (HHA33_23070).
6) Allantoate <=> Urea. Reaction R02422. No gene is listed for this step.

[Cysteine biosynthesis, methionine => cysteine (module M00609, partly present)]
1) L-Methionine <=> S-Adenosyl-L-methionine. Reaction R00177 (metK), as in step 1 of module M00034.
2) S-Adenosyl-L-methionine <=> S-Adenosyl-L-homocysteine. Reaction R10404. No gene is listed for this step.
3) S-Adenosyl-L-homocysteine <=> S-Ribosyl-L-homocysteine. S-Adenosyl-L-homocysteine + H2O <=> S-Ribosyl-L-homocysteine + Adenine (R00194, EC 3.2.2.9). Catalysed by adenosylhomocysteine nucleosidase: mtnN.
4) S-Ribosyl-L-homocysteine <=> L-Homocysteine. S-Ribosyl-L-homocysteine <=> (S)-4,5-Dihydroxypentane-2,3-dione + L-Homocysteine (R01291, EC 4.4.1.21). Catalysed by S-ribosylhomocysteine lyase: HHA33_05540, luxS (HHA33_07870).
5) L-Homocysteine <=> L-Cystathionine. Reaction R10305. No gene is listed for this step.
6) L-Cystathionine <=> L-Cysteine. Reaction R01001 (HHA33_07035), as in step 2 of module M00338.

[Lysine degradation, bacteria, L-lysine => succinate (module M00956, partly present)]
1) L-Lysine <=> Cadaverine. L-Lysine <=> Cadaverine + CO2 (R00462, EC 4.1.1.18). Catalysed by lysine decarboxylase: HHA33_23385.
2) Cadaverine <=> 5-Aminopentanal. Cadaverine + 2-Oxoglutarate <=> 5-Aminopentanal + L-Glutamate (R12214, EC 2.6.1.82). Catalysed by putrescine aminotransferase: ygjG (HHA33_05635).
3) 5-Aminopentanal <=> 5-Aminopentanoate. 5-Aminopentanal + NAD+ + H2O <=> 5-Aminopentanoate + NADH + H+ (R12215, EC 1.2.1.19). Catalysed by aminobutyraldehyde dehydrogenase: patD (HHA33_14895).
4) 5-Aminopentanoate <=> 5-Oxopentanoate. Reaction R02274. No gene is listed for this step.
5) 5-Oxopentanoate <=> Glutarate. 5-Oxopentanoate + NAD+ + H2O <=> Glutarate + NADH + H+ (R02401, EC 1.2.1.20). Catalysed by succinate-semialdehyde dehydrogenase / glutarate-semialdehyde dehydrogenase: HHA33_04910.
6) Glutarate + 2-Oxoglutarate <=> (S)-2-Hydroxyglutarate + Succinate. Reaction R12216. No gene is listed for this step.
7) (S)-2-Hydroxyglutarate <=> 2-Oxoglutarate. Reaction R12217. No gene is listed for this step.

[Adenine ribonucleotide degradation, AMP => Urate (module M00958, partly present)]
1) AMP <=> IMP. Reaction R00181. No gene is listed for this step.
2) IMP <=> Inosine. IMP + H2O <=> Inosine + Orthophosphate (R01126, EC 3.1.3.5, 3.1.3.-). Catalysed by 5'-nucleotidase: HHA33_20310; 5'/3'-nucleotidase: surE (HHA33_07460); 5'-nucleotidase / UDP-sugar diphosphatase: HHA33_21800; GMP/IMP 5'-nucleotidase: yrfG (HHA33_04185).
3) From the substrate of step 1: AMP <=> Adenosine. AMP + H2O <=> Adenosine + Orthophosphate (R00183, EC 3.1.3.5). Catalysed by 5'-nucleotidase: HHA33_20310; 5'/3'-nucleotidase: surE; 5'-nucleotidase / UDP-sugar diphosphatase: HHA33_21800.
4) Adenosine <=> Inosine. Adenosine + H2O <=> Inosine + Ammonia (R01560, EC 3.5.4.4). Catalysed by adenosine deaminase: add (HHA33_13305); purine-nucleoside/S-methyl-5'-thioadenosine phosphorylase / adenosine deaminase: pgeF.
5) Inosine <=> Hypoxanthine. Inosine + Orthophosphate <=> Hypoxanthine + alpha-D-Ribose 1-phosphate (R01863, EC 2.4.2.1). Catalysed by purine-nucleoside phosphorylase: deoD (HHA33_24425); purine-nucleoside/S-methyl-5'-thioadenosine phosphorylase / adenosine deaminase: pgeF; purine/pyrimidine-nucleoside phosphorylase: ppnP (HHA33_22415).
6) Hypoxanthine <=> Xanthine. Reaction R01768 or R01769. No gene is listed for this step.
7) Xanthine <=> Urate. Reaction R02103 or R02107. No gene is listed for this step.

[GABA (gamma-Aminobutyrate) shunt (module M00027, partly present)]
1) L-Glutamate <=> 4-Aminobutanoate. Reaction R00261. No gene is listed for this step.
2) 4-Aminobutanoate <=> Succinate semialdehyde. 4-Aminobutanoate + 2-Oxoglutarate <=> Succinate semialdehyde + L-Glutamate (R01648, EC 2.6.1.19). Catalysed by 4-aminobutyrate aminotransferase: HHA33_03925.
3) Succinate semialdehyde <=> Succinate. Succinate semialdehyde + NAD+ + H2O <=> Succinate + NADH + H+ (R00713, EC 1.2.1.16, 1.2.1.24). Catalysed by succinate-semialdehyde dehydrogenase / glutarate-semialdehyde dehydrogenase: HHA33_04910; succinate-semialdehyde dehydrogenase: sad (HHA33_15865). Alternatively: Succinate semialdehyde + NADP+ + H2O <=> Succinate + NADPH + H+ (R00714, EC 1.2.1.16, 1.2.1.79). Catalysed by succinate-semialdehyde dehydrogenase / glutarate-semialdehyde dehydrogenase: HHA33_04910; succinate-semialdehyde dehydrogenase: sad.

[C1-unit interconversion, prokaryotes (module M00140, partly present)]
1) Tetrahydrofolate <=> 5,10-Methylenetetrahydrofolate. Reaction R00945 (HHA33_08500), as in step 1 of module M00346.
2) 5,10-Methylenetetrahydrofolate <=> 5,10-Methenyltetrahydrofolate. 5,10-Methylenetetrahydrofolate + NADP+ <=> 5,10-Methenyltetrahydrofolate + NADPH (R01220, EC 1.5.1.5). Catalysed by methylenetetrahydrofolate dehydrogenase (NADP+) / methenyltetrahydrofolate cyclohydrolase: folD (HHA33_21665).
3) 5,10-Methenyltetrahydrofolate <=> 10-Formyltetrahydrofolate. 5,10-Methenyltetrahydrofolate + H2O <=> 10-Formyltetrahydrofolate + H+ (R01655, EC 3.5.4.9). Catalysed by methylenetetrahydrofolate dehydrogenase (NADP+) / methenyltetrahydrofolate cyclohydrolase: folD.
4) 10-Formyltetrahydrofolate <=> Tetrahydrofolate. Reaction R00943. No gene is listed for this step.

[Isoleucine biosynthesis, pyruvate => 2-oxobutanoate (module M00535, partly present)]
1) Pyruvate <=> (R)-2-Methylmalate. Reaction R07399. No gene is listed for this step.
2) (R)-2-Methylmalate <=> 2-Methylmaleate. (R)-2-Methylmalate <=> 2-Methylmaleate + H2O (R03896, EC 4.2.1.35). Catalysed by 3-isopropylmalate/(R)-2-methylmalate dehydratase large subunit: leuC; 3-isopropylmalate/(R)-2-methylmalate dehydratase small subunit: leuD.
3) 2-Methylmaleate <=> D-erythro-3-Methylmalate. 2-Methylmaleate + H2O <=> D-erythro-3-Methylmalate (R03898, EC 4.2.1.35). Catalysed by 3-isopropylmalate/(R)-2-methylmalate dehydratase large subunit: leuC; 3-isopropylmalate/(R)-2-methylmalate dehydratase small subunit: leuD.
4) D-erythro-3-Methylmalate <=> 2-Oxobutanoate. 2-Oxobutanoate + CO2 + NADH + H+ <=> D-erythro-3-Methylmalate + NAD+ (R00994, EC 1.1.1.85). Catalysed by 3-isopropylmalate dehydrogenase: leuB.

[Guanine ribonucleotide degradation, GMP => Urate (module M00959, partly present)]
1) GMP <=> Guanosine. GMP + H2O <=> Guanosine + Orthophosphate (R01227, EC 3.1.3.5, 3.1.3.-). Catalysed by 5'-nucleotidase: HHA33_20310; 5'/3'-nucleotidase: surE; 5'-nucleotidase / UDP-sugar diphosphatase: HHA33_21800; GMP/IMP 5'-nucleotidase: yrfG.
2) Guanosine <=> Guanine. Guanosine + Orthophosphate <=> Guanine + alpha-D-Ribose 1-phosphate (R02147, EC 2.4.2.1). Catalysed by purine-nucleoside phosphorylase: deoD; purine-nucleoside/S-methyl-5'-thioadenosine phosphorylase / adenosine deaminase: pgeF; purine/pyrimidine-nucleoside phosphorylase: ppnP.
3) Guanine <=> Xanthine. Guanine + H2O <=> Xanthine + Ammonia (R01676, EC 3.5.4.3). Catalysed by guanine deaminase: guaD (HHA33_13495).
4) Xanthine <=> Urate. Reaction R02103 or R02107. No gene is listed for this step.

[Pectin degradation (module M00081, partly present)]
1) Pectin <=> Pectate. Pectin + n H2O <=> n Methanol + Pectate (R02362, EC 3.1.1.11). Catalysed by pectinesterase: HHA33_19935.
2) Pectate <=> Digalacturonate. Pectate + H2O <=> Digalacturonate + Pectate (R02360, EC 3.2.1.15). Catalysed by polygalacturonase: HHA33_02715.
3) Digalacturonate <=> D-Galacturonate. Reaction R07413. No gene is listed for this step.

[GDP-DDmanHep biosynthesis, sedoheptulose-7P => GDP-DDmanHep (module M01028, partly present)]
1) Sedoheptulose 7-phosphate <=> D-glycero-alpha-D-manno-Heptose 7-phosphate (R09769, EC 5.3.1.28). Catalysed by D-sedoheptulose 7-phosphate isomerase: lpcA.
2) D-glycero-alpha-D-manno-Heptose 7-phosphate <=> D-glycero-alpha-D-manno-Heptose 1,7-bisphosphate. Reaction R09770. No gene is listed for this step.
3) D-glycero-alpha-D-manno-Heptose 1,7-bisphosphate <=> D-glycero-alpha-D-manno-Heptose 1-phosphate. D-glycero-alpha-D-manno-Heptose 1,7-bisphosphate + H2O <=> D-glycero-alpha-D-manno-Heptose 1-phosphate + Orthophosphate (R09771, EC 3.1.3.83). Catalysed by D-glycero-D-manno-heptose 1,7-bisphosphate phosphatase: gmhB.
4) D-glycero-alpha-D-manno-Heptose 1-phosphate <=> GDP-D-glycero-alpha-D-manno-heptose. Reaction R09772. No gene is listed for this step.

[Further reactions]
* 3-Hydroxypropionyl-CoA <=> Propenoyl-CoA. 3-Hydroxypropionyl-CoA <=> Propenoyl-CoA + H2O (R03045, EC 4.2.1.17). Catalysed by 3-hydroxyacyl-CoA dehydrogenase / enoyl-CoA hydratase / 3-hydroxybutyryl-CoA epimerase: fadJ; 3-hydroxyacyl-CoA dehydrogenase / enoyl-CoA hydratase / 3-hydroxybutyryl-CoA epimerase / enoyl-CoA isomerase: fadB.
* Propenoyl-CoA <=> Propanoyl-CoA. Propanoyl-CoA + NADP+ <=> Propenoyl-CoA + NADPH + H+ (R00919, EC 1.3.1.-). Catalysed by acrylyl-CoA reductase (NADPH): HHA33_11545.
* 2-Hydroxymuconate <=> gamma-Oxalocrotonate (R03966, EC 5.3.2.6). Catalysed by 4-oxalocrotonate tautomerase: HHA33_13795, pptA (HHA33_15065).
* 2-Hydroxy-2,4-pentadienoate <=> 4-Hydroxy-2-oxopentanoate. 2-Hydroxy-2,4-pentadienoate + H2O <=> 4-Hydroxy-2-oxopentanoate (R02601, EC 4.2.1.80). Catalysed by 2-keto-4-pentenoate hydratase: HHA33_22620.
* Acetaldehyde <=> Acetyl-CoA. Acetaldehyde + CoA + NAD+ <=> Acetyl-CoA + NADH + H+ (R00228, EC 1.2.1.10). Catalysed by acetaldehyde dehydrogenase / alcohol dehydrogenase: adhE (HHA33_16235).
* 2-Hydroxy-5-methyl-cis,cis-muconate <=> 2-Oxo-5-methyl-cis-muconate (R05389, EC 5.3.2.6). Catalysed by 4-oxalocrotonate tautomerase: HHA33_13795, pptA.
* Propanal <=> Propanoyl-CoA. Propanal + NAD+ + CoA <=> Propanoyl-CoA + NADH + H+ (R09097, EC 1.2.1.87). Catalysed by propionaldehyde dehydrogenase: pduP (HHA33_11210).
* 3-Oxo-OPC8-CoA <=> OPC6-CoA. OPC6-CoA + Acetyl-CoA <=> CoA + 3-Oxo-OPC8-CoA (R07891, EC 2.3.1.16). Catalysed by acetyl-CoA acyltransferase: fadA, fadI.
* 3-Oxo-OPC6-CoA <=> OPC4-CoA. OPC4-CoA + Acetyl-CoA <=> CoA + 3-Oxo-OPC6-CoA (R07895, EC 2.3.1.16). Catalysed by acetyl-CoA acyltransferase: fadA, fadI.
* 3-Oxo-OPC4-CoA <=> (+)-7-Isojasmonic acid CoA. (+)-7-Isojasmonic acid CoA + Acetyl-CoA <=> CoA + 3-Oxo-OPC4-CoA (R07899, EC 2.3.1.16). Catalysed by acetyl-CoA acyltransferase: fadA, fadI.
* 2-Oxoglutarate + Acetyl-CoA <=> (R)-2-Hydroxybutane-1,2,4-tricarboxylate. Acetyl-CoA + H2O + 2-Oxoglutarate <=> (R)-2-Hydroxybutane-1,2,4-tricarboxylate + CoA (R00271, EC 2.3.3.14). Catalysed by homocitrate synthase NifV: nifV (HHA33_15750).
* 2-Oxoglutarate <=> L-Glutamate. L-Glutamate + NADP+ + H2O <=> 2-Oxoglutarate + Ammonia + NADPH + H+ (R00248, EC 1.4.1.13, 1.4.1.4). Catalysed by glutamate dehydrogenase (NADP+): gdhA (HHA33_12610); glutamate synthase (NADPH) large chain: gltB (HHA33_05050); glutamate synthase (NADPH) small chain: gltD (HHA33_05045).
* trans-Anhydromevalonate 5-phosphate <=> Isopentenyl phosphate. trans-Anhydromevalonate 5-phosphate <=> Isopentenyl phosphate + CO2 (R12895, EC 4.1.1.126). Catalysed by flavin prenyltransferase: HHA33_06785, HHA33_07490, HHA33_09865.
* (5S,6S)-6-Amino-5-hydroxycyclohexa-1,3-diene-1-carboxylate <=> (1R,6S)-6-Amino-5-oxocyclohex-2-ene-1-carboxylate (R09707, EC 5.3.3.17). Catalysed by trans-2,3-dihydro-3-hydroxyanthranilate isomerase: HHA33_13625.
* L-Lysine <=> D-Lysine (R00460, EC 5.1.1.10). Catalysed by amino-acid racemase: HHA33_07085.
* L-2-Aminoadipate <=> 2-Oxoadipate. L-2-Aminoadipate + 2-Oxoglutarate <=> 2-Oxoadipate + L-Glutamate (R01939, EC 2.6.1.39). Catalysed by 2-aminoadipate transaminase: HHA33_05575.
* 2-Oxoadipate <=> (R)-2-Hydroxyglutarate. 2-Oxoadipate + Oxygen <=> (R)-2-Hydroxyglutarate + CO2 (R13011, EC 1.13.11.93). Catalysed by 2-oxoadipate dioxygenase/decarboxylase: HHA33_14755.
* (R)-2-Hydroxyglutarate <=> 2-Oxoglutarate (R13036, EC 1.1.-.-). Catalysed by (R)-2-hydroxyglutarate dehydrogenase: HHA33_12985.
* 2-Phosphoglycolate <=> Glycolate. 2-Phosphoglycolate + H2O <=> Glycolate + Orthophosphate (R01334, EC 3.1.3.18). Catalysed by phosphoglycolate phosphatase: gph (HHA33_04255).
* Glyoxylate + L-Glutamate <=> 2-Oxoglutarate + Glycine. Glycine + 2-Oxoglutarate <=> Glyoxylate + L-Glutamate (R00372, EC 2.6.1.-). Catalysed by 2-aminoadipate transaminase: HHA33_05575.
* Glyoxylate <=> Glycine. L-Alanine + Glyoxylate <=> Pyruvate + Glycine (R00369, EC 2.6.1.-). Catalysed by 2-aminoadipate transaminase: HHA33_05575.
* Hydroxypyruvate <=> D-Glycerate. D-Glycerate + NADP+ <=> Hydroxypyruvate + NADPH + H+ (R01392, EC 1.1.1.79, 1.1.1.81). Catalysed by glyoxylate/hydroxypyruvate/2-ketogluconate reductase: ghrB; glyoxylate/hydroxypyruvate reductase: ghrA, HHA33_16630.
* Uridine <=> alpha-D-Ribose 1-phosphate. Uridine + Orthophosphate <=> Uracil + alpha-D-Ribose 1-phosphate (R01876, EC 2.4.2.2, 2.4.2.3). Catalysed by uridine phosphorylase: udp (HHA33_01020); purine/pyrimidine-nucleoside phosphorylase: ppnP.
* D-Xylulose <=> D-Xylulose 5-phosphate. ATP + D-Xylulose <=> ADP + D-Xylulose 5-phosphate (R01639, EC 2.7.1.17). Catalysed by xylulokinase: xylB (HHA33_03090), xylB (HHA33_09905), HHA33_11510.
* 5-Carboxy-2-pentenoyl-CoA <=> (3S)-3-Hydroxyadipyl-CoA. 5-Carboxy-2-pentenoyl-CoA + H2O <=> (3S)-3-Hydroxyadipyl-CoA (R06942, EC 4.2.1.17). Catalysed by 3-hydroxyacyl-CoA dehydrogenase / enoyl-CoA hydratase / 3-hydroxybutyryl-CoA epimerase: fadJ; 3-hydroxyacyl-CoA dehydrogenase / enoyl-CoA hydratase / 3-hydroxybutyryl-CoA epimerase / enoyl-CoA isomerase: fadB.
* (3S)-3-Hydroxyadipyl-CoA <=> 3-Oxoadipyl-CoA. (3S)-3-Hydroxyadipyl-CoA + NAD+ <=> 3-Oxoadipyl-CoA + NADH + H+ (R06941, EC 1.1.1.157, 1.1.1.35). Catalysed by 3-hydroxybutyryl-CoA dehydrogenase: HHA33_15480; 3-hydroxyacyl-CoA dehydrogenase / enoyl-CoA hydratase / 3-hydroxybutyryl-CoA epimerase: fadJ; 3-hydroxyacyl-CoA dehydrogenase / enoyl-CoA hydratase / 3-hydroxybutyryl-CoA epimerase / enoyl-CoA isomerase: fadB.
* 3-Oxoadipyl-CoA <=> Succinyl-CoA. Succinyl-CoA + Acetyl-CoA <=> CoA + 3-Oxoadipyl-CoA (R00829, EC 2.3.1.16). Catalysed by acetyl-CoA acyltransferase: fadA, fadI.
* 3,4-Dihydroxy-L-phenylalanine <=> 4,5-seco-Dopa. 3,4-Dihydroxy-L-phenylalanine + Oxygen <=> 4,5-seco-Dopa (R08836, EC 1.13.11.-). Catalysed by 4,5-DOPA dioxygenase extradiol: ygiD (HHA33_05995).
* Coproporphyrin III <=> Fe-coproporphyrin III. Fe-coproporphyrin III + 2 H+ <=> Coproporphyrin III + Fe2+ (R11329, EC 4.99.1.9). Catalysed by protoporphyrin/coproporphyrin ferrochelatase: hemH.
* L-Leucine <=> 4-Methyl-2-oxopentanoate. L-Leucine + 2-Oxoglutarate <=> 4-Methyl-2-oxopentanoate + L-Glutamate (R01090, EC 2.6.1.42). Catalysed by branched-chain amino acid aminotransferase: HHA33_01340.
* Oxaloacetate <=> L-Aspartate. L-Aspartate + 2-Oxoglutarate <=> Oxaloacetate + L-Glutamate (R00355, EC 2.6.1.1). Catalysed by aspartate aminotransferase: HHA33_18995.
* Pyruvate <=> L-Alanine. L-Alanine + 2-Oxoglutarate <=> Pyruvate + L-Glutamate (R00258, EC 2.6.1.2). Catalysed by alanine-synthesizing transaminase: alaA (HHA33_10000).
* N-Acetyl-L-citrulline <=> L-Citrulline. N-Acetyl-L-citrulline + H2O <=> Acetate + L-Citrulline (R09107, EC 3.5.1.16). Catalysed by acetylornithine deacetylase: argE.
* Anthraniloyl-CoA <=> 2-Methylquinolin-4-ol. Anthraniloyl-CoA + 2 Malonyl-CoA <=> 2-Methylquinolin-4-ol + 3 CO2 + 3 CoA (R12049, EC 2.3.1.-). Catalysed by acyl carrier protein: HHA33_06895, HHA33_06900, acpP (HHA33_12195).
* Indoleglycerol phosphate <=> Indole. Indoleglycerol phosphate <=> Indole + D-Glyceraldehyde 3-phosphate (R02340, EC 4.2.1.20). Catalysed by tryptophan synthase alpha chain: trpA; tryptophan synthase beta chain: trpB.
* Nitrogen <=> Ammonia. 16 ATP + Nitrogen + 8 Reduced ferredoxin + 8 H+ + 16 H2O <=> 16 Orthophosphate + 16 ADP + 8 Oxidized ferredoxin + 2 Ammonia + Hydrogen (R05185, EC 1.18.6.1). Catalysed by nitrogenase molybdenum-iron protein alpha chain: nifD (HHA33_15705); nitrogenase iron protein NifH: nifH (HHA33_15700); nitrogenase molybdenum-iron protein beta chain: nifK (HHA33_15710).
* Acetate <=> Acetyl-CoA. ATP + Acetate + CoA <=> AMP + Diphosphate + Acetyl-CoA (R00235, EC 6.2.1.1). Catalysed by acetyl-CoA synthetase: acs (HHA33_00290).
* L-Gulonate <=> L-Gulono-1,4-lactone. L-Gulono-1,4-lactone + H2O <=> L-Gulonate (R02933, EC 3.1.1.17). Catalysed by gluconolactonase: HHA33_03020.
* CO2 <=> Formate. CO2 + Hydrogen <=> Formate (R12754, EC 1.17.98.5). Catalysed by formate dehydrogenase (hydrogenase) / hydrogen-dependent carbon dioxide reductase: fdhF (HHA33_00260), fdhF (HHA33_07720).
* 5,10-Methylenetetrahydrofolate <=> 5-Methyltetrahydrofolate. 5-Methyltetrahydrofolate + NAD+ <=> 5,10-Methylenetetrahydrofolate + NADH + H+ (R07168, EC 1.5.1.54). Catalysed by methylenetetrahydrofolate reductase (NADH): metF (HHA33_01540).
* Thiamin monophosphate <=> Thiamine. Thiamin monophosphate + H2O <=> Thiamine + Orthophosphate (R02135, EC 3.1.3.1, 3.1.3.100). Catalysed by alkaline phosphatase: phoA; ribosome biogenesis GTPase / thiamine phosphate phosphatase: rsgA (HHA33_00015).
* 2-trans,6-trans-Farnesal <=> Farnesoic acid. 2-trans,6-trans-Farnesal + NAD+ + H2O <=> Farnesoic acid + NADH + H+ (R08146, EC 1.2.1.3). Catalysed by aldehyde dehydrogenase (NAD+): HHA33_15805.
* L-Threonine <=> 2-Oxobutanoate. L-Threonine <=> 2-Oxobutanoate + Ammonia (R00996, EC 4.3.1.19). Catalysed by threonine dehydratase: ilvA (HHA33_01330).
* 7,8-Dihydroneopterin 3'-triphosphate <=> 6-Pyruvoyltetrahydropterin. 7,8-Dihydroneopterin 3'-triphosphate <=> 6-Pyruvoyltetrahydropterin + Triphosphate (R04286, EC 4.2.3.12). Catalysed by 6-pyruvoyltetrahydropterin/6-carboxytetrahydropterin synthase: queD.
* N-Acetyl-D-mannosamine <=> N-Acetyl-D-mannosamine 6-phosphate. ATP + N-Acetyl-D-mannosamine <=> ADP + N-Acetyl-D-mannosamine 6-phosphate (R02705, EC 2.7.1.60). Catalysed by N-acylmannosamine kinase: HHA33_05035.
* Ammonia <=> L-Glutamine. ATP + L-Glutamate + Ammonia <=> ADP + Orthophosphate + L-Glutamine (R00253, EC 6.3.1.2). Catalysed by glutamine synthetase: glnA (HHA33_01945).
* (2R)-3-Sulfolactate <=> 3-Sulfopyruvate. (2R)-3-Sulfolactate + NAD+ <=> 3-Sulfopyruvate + NADH + H+ (R07136, EC 1.1.1.37). Catalysed by malate dehydrogenase: mdh.
* L-Aspartate 4-semialdehyde <=> L-2,4-Diaminobutanoate. L-Glutamate + L-Aspartate 4-semialdehyde <=> 2-Oxoglutarate + L-2,4-Diaminobutanoate (R06977, EC 2.6.1.76). Catalysed by diaminobutyrate-2-oxoglutarate transaminase: HHA33_15410.
* O-Phospho-L-homoserine <=> L-Threonine. O-Phospho-L-homoserine + H2O <=> L-Threonine + Orthophosphate (R01466, EC 4.2.3.1). Catalysed by threonine synthase: thrC (HHA33_24310).
* Reduced FMN <=> FMN. Reduced FMN + NAD+ <=> FMN + NADH + H+ (R05705, EC 1.5.1.41). Catalysed by NAD(P)H-flavin reductase: fre (HHA33_00970).
* Acetoacetate <=> (R)-3-Hydroxybutanoate. (R)-3-Hydroxybutanoate + NAD+ <=> Acetoacetate + NADH + H+ (R01361, EC 1.1.1.30). Catalysed by 3-hydroxybutyrate dehydrogenase: HHA33_15490.
* 1-Dephospho-KDO2-lipid A <=> 1-PEtN-KDO2-lipid A. Phosphatidylethanolamine + 1-Dephospho-KDO2-lipid A <=> Diacylglycerol + 1-PEtN-KDO2-lipid A (R12202, EC 2.7.8.43). Catalysed by lipid A ethanolaminephosphotransferase: eptA (HHA33_19875).
* L-Serine <=> Pyruvate. L-Serine <=> Pyruvate + Ammonia (R00220, EC 4.3.1.17, 4.3.1.19). Catalysed by L-serine dehydratase: HHA33_00625, HHA33_07285, sdaA (HHA33_17955); threonine dehydratase: ilvA.
* 3-Aminopropanal <=> beta-Alanine. 3-Aminopropanal + NAD+ + H2O <=> beta-Alanine + NADH + H+ (R00904, EC 1.2.1.3). Catalysed by aldehyde dehydrogenase (NAD+): HHA33_15805.
* 8-Amino-7-(carboxyamino)nonanoate <=> Dethiobiotin. 8-Amino-7-(carboxyamino)nonanoate + ATP <=> Dethiobiotin + ADP + Orthophosphate (R12934, EC 6.3.3.3). Catalysed by dethiobiotin synthetase: bioD.
* Decaprenol phosphate + UDP-N-acetyl-D-glucosamine <=> GlcNAc-pyrophosphoryldecaprenol. UDP-N-acetyl-D-glucosamine + Decaprenol phosphate <=> UMP + GlcNAc-pyrophosphoryldecaprenol (R12075, EC 2.7.8.35). Catalysed by UDP-GlcNAc:undecaprenyl-phosphate/decaprenyl-phosphate GlcNAc-1-phosphate transferase: wecA (HHA33_01260).
* S-Adenosyl-L-methionine <=> S-Adenosyl-L-homocysteine. S-Adenosyl-L-methionine + DNA cytosine <=> S-Adenosyl-L-homocysteine + 5-Methylcytosine in DNA (R04858, EC 2.1.1.37). Catalysed by DNA (cytosine-5)-methyltransferase 1: HHA33_08005.
* 1D-myo-Inositol 3-phosphate <=> myo-Inositol. 1D-myo-Inositol 3-phosphate + H2O <=> myo-Inositol + Orthophosphate (R01187, EC 3.1.3.25). Catalysed by myo-inositol-1(or 4)-monophosphatase: suhB (HHA33_08535), HHA33_16725.
* Glycerone <=> Glycerone phosphate. ATP + Glycerone <=> ADP + Glycerone phosphate (R01011, EC 2.7.1.29). Catalysed by glycerone kinase: HHA33_25030.
* L-Arginine <=> Agmatine. L-Arginine <=> Agmatine + CO2 (R00566, EC 4.1.1.19). Catalysed by arginine decarboxylase: speA (HHA33_06595).
* N4-Acetylaminobutanal <=> 4-Acetamidobutanoate. N4-Acetylaminobutanal + NAD+ + H2O <=> 4-Acetamidobutanoate + NADH + H+ (R05050, EC 1.2.1.3). Catalysed by aldehyde dehydrogenase (NAD+): HHA33_15805.
* 6-Phospho-D-gluconate <=> 2-Dehydro-3-deoxy-6-phospho-D-gluconate. 6-Phospho-D-gluconate <=> 2-Dehydro-3-deoxy-6-phospho-D-gluconate + H2O (R02036, EC 4.2.1.12). Catalysed by phosphogluconate dehydratase: edd (HHA33_18170).
* (S)-Malate <=> Pyruvate + CO2. (S)-Malate + NADP+ <=> Pyruvate + CO2 + NADPH + H+ (R00216, EC 1.1.1.40). Catalysed by malate dehydrogenase (oxaloacetate-decarboxylating)(NADP+): maeB (HHA33_09210).
* sn-Glycerol 3-phosphate <=> 1-Acyl-sn-glycerol 3-phosphate. sn-Glycerol 3-phosphate + Acyl-CoA <=> 1-Acyl-sn-glycerol 3-phosphate + CoA (R00851, EC 2.3.1.15). Catalysed by glycerol-3-phosphate O-acyltransferase: plsB (HHA33_00470).
* 1-Acyl-sn-glycerol 3-phosphate <=> Phosphatidate. Phosphatidate + CoA <=> 1-Acyl-sn-glycerol 3-phosphate + Acyl-CoA (R02241, EC 2.3.1.51). Catalysed by 1-acyl-sn-glycerol-3-phosphate acyltransferase: HHA33_06085.
* dTDP-4-oxo-6-deoxy-D-glucose <=> dTDP-4-amino-4,6-dideoxy-D-glucose. dTDP-4-amino-4,6-dideoxy-D-glucose + 2-Oxoglutarate <=> dTDP-4-oxo-6-deoxy-D-glucose + L-Glutamate (R02773, EC 2.6.1.33). Catalysed by dTDP-4-amino-4,6-dideoxy-D-glucose transaminase: HHA33_11055.
* 2,5-Dioxopentanoate <=> 2-Oxoglutarate. 2,5-Dioxopentanoate + NADP+ + H2O <=> 2-Oxoglutarate + NADPH + H+ (R00264, EC 1.2.1.3). Catalysed by aldehyde dehydrogenase (NAD+): HHA33_15805.
* (S)-1-Pyrroline-5-carboxylate <=> L-Proline. L-Proline + NAD+ <=> (S)-1-Pyrroline-5-carboxylate + NADH + H+ (R01248, EC 1.5.1.2). Catalysed by pyrroline-5-carboxylate reductase: HHA33_18725, proC.
* 1,6-Anhydro-N-acetyl-beta-muramate <=> N-Acetylmuramic acid 6-phosphate. ATP + 1,6-Anhydro-N-acetyl-beta-muramate + H2O <=> ADP + N-Acetylmuramic acid 6-phosphate (R12755, EC 2.7.1.170). Catalysed by anhydro-N-acetylmuramic acid kinase: anmK (HHA33_13215).
* Prephenate <=> L-Arogenate. Oxaloacetate + L-Arogenate <=> L-Aspartate + Prephenate (R01731, EC 2.6.1.57). Catalysed by aromatic-amino-acid transaminase: tyrB, HHA33_05555.
* L-Ornithine <=> D-Ornithine (R00672, EC 5.1.1.10). Catalysed by amino-acid racemase: HHA33_07085.
* L-Arogenate <=> L-Phenylalanine. L-Arogenate <=> L-Phenylalanine + H2O + CO2 (R00691, EC 4.2.1.51). Catalysed by chorismate mutase / prephenate dehydratase: pheA.
* N-Acetyl-D-glucosamine <=> N-Acetyl-D-glucosamine 6-phosphate. ATP + N-Acetyl-D-glucosamine <=> ADP + N-Acetyl-D-glucosamine 6-phosphate (R01201, EC 2.7.1.59). Catalysed by N-acetylglucosamine kinase: nagK (HHA33_12325).
* L-Ornithine <=> Putrescine. L-Ornithine <=> Putrescine + CO2 (R00670, EC 4.1.1.17). Catalysed by ornithine decarboxylase: HHA33_06340.
* Nitrate <=> Nitrite. Nitrate + Hydroquinone <=> Nitrite + Quinone + H2O (R09497, EC 1.7.5.1). Catalysed by nitrate reductase / nitrite oxidoreductase, alpha subunit: HHA33_16315; nitrate reductase / nitrite oxidoreductase, beta subunit: narH; nitrate reductase gamma subunit: narI.
* UDP-glucuronate <=> UDP-D-galacturonate (R01385, EC 5.1.3.6). Catalysed by UDP-glucuronate 4-epimerase: HHA33_11080.
* Hexadecanoic acid <=> Palmitoyl-CoA. ATP + Hexadecanoic acid + CoA <=> AMP + Palmitoyl-CoA + Diphosphate (R01280, EC 6.2.1.3). Catalysed by long-chain-fatty-acid---CoA ligase: fadD (HHA33_17910).
